Cardiolipin Biosynthesis CL(18:1(9Z)/18:0/22:5(4Z,7Z,10Z,13Z,16Z)/18:0) (SMP0079168, PW080184)

Organism: Bos taurus
Category: Metabolic

Steps:
1. NADH + Dihydroxyacetone phosphate + Hydrogen Ion => NAD + Glycerol 3-phosphate; enzyme: Glycerol-3-phosphate dehydrogenase [NAD(+)], cytoplasmic (GPD1)
2. Oleoyl-CoA + Glycerol 3-phosphate => Coenzyme A + LPA(18:1(9Z)/0:0); enzyme: Dihydroxyacetone phosphate acyltransferase (GNPAT)
3. LPA(18:1(9Z)/0:0) + Stearoyl-CoA => Coenzyme A + PA(18:1(9Z)/18:0); enzyme: 1-acyl-sn-glycerol-3-phosphate acyltransferase delta (AGPAT4)
4. Transport: PA(18:1(9Z)/18:0) [Mitochondrial Outer Membrane] => PA(18:1(9Z)/18:0) [Mitochondrial Inner Membrane]
5. Cytidine triphosphate + PA(18:1(9Z)/18:0) => CDP-DG(18:1(9Z)/18:0) + Pyrophosphate; enzyme: Phosphatidate cytidylyltransferase 2 (CDS2); EC 2.7.7.41
6. CDP-DG(18:1(9Z)/18:0) + Glycerol 3-phosphate => Cytidine monophosphate + PGP(18:1(9Z)/18:0); enzyme: CDP-diacylglycerol--glycerol-3-phosphate 3-phosphatidyltransferase, mitochondrial (PGS1); EC 2.7.8.5
7. Water + PGP(18:1(9Z)/18:0) => PG(18:1(9Z)/18:0) + Phosphate; enzyme: Protein tyrosine phosphatase, mitochondrial 1 (PTPMT1)
8. CDP-DG(22:5(4Z,7Z,10Z,13Z,16Z)/18:0) + PG(18:1(9Z)/18:0) => Cytidine monophosphate + CL(18:1(9Z)/18:0/22:5(4Z,7Z,10Z,13Z,16Z)/18:0); enzyme: CRLS1 protein (CRLS1)

Linked pathways:
Glycolysis via Dihydroxyacetone phosphate

Proteins:
Glycerol-3-phosphate dehydrogenase [NAD(+)], cytoplasmic (GPD1, Q5EA88); Phosphatidate cytidylyltransferase 2 (CDS2, A0JNC1); Dihydroxyacetone phosphate acyltransferase (GNPAT, A4IF87); CDP-diacylglycerol--glycerol-3-phosphate 3-phosphatidyltransferase, mitochondrial (PGS1, Q2KJ28); CRLS1 protein (CRLS1, A5PJS7); Protein tyrosine phosphatase, mitochondrial 1 (PTPMT1, Q2NKZ7); 1-acyl-sn-glycerol-3-phosphate acyltransferase delta (AGPAT4, Q5E9R2)

Metabolites:
CDP-DG(18:1(9Z)/18:0); CDP-DG(22:5(4Z,7Z,10Z,13Z,16Z)/18:0); CL(18:1(9Z)/18:0/22:5(4Z,7Z,10Z,13Z,16Z)/18:0); Coenzyme A; Cytidine monophosphate; Cytidine triphosphate; Dihydroxyacetone phosphate; Glycerol 3-phosphate; Hydrogen Ion; LPA(18:1(9Z)/0:0); NAD; NADH; Oleoyl-CoA; PA(18:1(9Z)/18:0); PG(18:1(9Z)/18:0); PGP(18:1(9Z)/18:0); Phosphate; Pyrophosphate; Stearoyl-CoA; Water

Summary:
Cardiolipin (CL) is an important component of the inner mitochondrial membrane where it constitutes about 20% of the total lipid composition. It is essential for the optimal function of numerous enzymes that are involved in mitochondrial energy metabolism. (Wikipedia) Cardiolipin biosynthesis occurs mainly in the mitochondria, but there also exists an alternative synthesis route for CDP-diacylglycerol that takes place in the endoplasmic reticulum. This second route may supplement this pathway. All membrane-localized enzymes are coloured dark green in the image. First, dihydroxyacetone phosphate (or glycerone phosphate) from glycolysis is used by the cytosolic enzyme glycerol-3-phosphate dehydrogenase [NAD(+)] to synthesize sn-glycerol 3-phosphate. Second, the mitochondrial outer membrane enzyme glycerol-3-phosphate acyltransferase esterifies an acyl-group to the sn-1 position of sn-glycerol 3-phosphate to form 1-acyl-sn-glycerol 3-phosphate (lysophosphatidic acid or LPA). Third, the enzyme 1-acyl-sn-glycerol-3-phosphate acyltransferase converts LPA into phosphatidic acid (PA or 1,2-diacyl-sn-glycerol 3-phosphate) by esterifying an acyl-group to the sn-2 position of the glycerol backbone. PA is then transferred to the inner mitochondrial membrane to continue cardiolipin synthesis. Fourth, magnesium-dependent phosphatidate cytidylyltransferase catalyzes the conversion of PA into CDP-diacylglycerol. Fifth, CDP-diacylglycerol--glycerol-3-phosphate 3-phosphatidyltransferase synthesizes phosphatidylglycerophosphate (PGP). Sixth, phosphatidylglycerophosphatase and protein-tyrosine phosphatase dephosphorylates PGP to form phosphatidylglycerol (PG). Last, cardiolipin synthase catalyzes the synthesis of cardiolipin by transferring a phosphatidyl group from a second CDP-diacylglycerol to PG. It requires a divalent metal cation cofactor.